# De Novo Triacylglycerol Biosynthesis TG(18:1(9Z)/18:3(9Z,12Z,15Z)/20:4(8Z,11Z,14Z,17Z)) (SMP0066444, PW067454)

Organism: Mus musculus
Category: Metabolic

## Steps
1. NADH + Dihydroxyacetone phosphate + Hydrogen Ion => NAD + Glycerol 3-phosphate; enzyme: Glycerol-3-phosphate dehydrogenase [NAD(+)], cytoplasmic (Gpd1)
2. Oleoyl-CoA + Glycerol 3-phosphate => Coenzyme A + LPA(18:1(9Z)/0:0); enzyme: Glycerol-3-phosphate acyltransferase 1, mitochondrial (Gpam)
3. Transport: LPA(18:1(9Z)/0:0) [Mitochondrial Outer Membrane] => LPA(18:1(9Z)/0:0) [Endoplasmic Reticulum Membrane]
4. LPA(18:1(9Z)/0:0) + alpha-Linolenoyl-CoA => Coenzyme A + PA(18:1(9Z)/18:3(9Z,12Z,15Z)); enzyme: 1-acyl-sn-glycerol-3-phosphate acyltransferase beta (Agpat2)
5. Water + PA(18:1(9Z)/18:3(9Z,12Z,15Z)) => DG(18:1(9Z)/18:3(9Z,12Z,15Z)/0:0) + Phosphate; enzyme: Phosphatidate phosphatase LPIN1 (Lpin1)
6. DG(18:1(9Z)/18:3(9Z,12Z,15Z)/0:0) + Eicosatetraenoyl-CoA => Coenzyme A + TG(18:1(9Z)/18:3(9Z,12Z,15Z)/20:4(8Z,11Z,14Z,17Z)); enzyme: Diacylglycerol O-acyltransferase 1 (Dgat1)

## Linked pathways
Glycolysis via Dihydroxyacetone phosphate

## Proteins
Diacylglycerol O-acyltransferase 1 (Dgat1, Q9Z2A7); Glycerol-3-phosphate acyltransferase 1, mitochondrial (Gpam, Q61586); Phosphatidate phosphatase LPIN1 (Lpin1, Q91ZP3); 1-acyl-sn-glycerol-3-phosphate acyltransferase beta (Agpat2, Q8K3K7); Glycerol-3-phosphate dehydrogenase [NAD(+)], cytoplasmic (Gpd1, P13707)

## Metabolites
Coenzyme A; DG(18:1(9Z)/18:3(9Z,12Z,15Z)/0:0); Dihydroxyacetone phosphate; Eicosatetraenoyl-CoA; Glycerol 3-phosphate; Hydrogen Ion; LPA(18:1(9Z)/0:0); NAD; NADH; Oleoyl-CoA; PA(18:1(9Z)/18:3(9Z,12Z,15Z)); Phosphate; TG(18:1(9Z)/18:3(9Z,12Z,15Z)/20:4(8Z,11Z,14Z,17Z)); Water; alpha-Linolenoyl-CoA

## Summary
A triglyceride (TG, triacylglycerol, TAG, or triacylglyceride) is an ester derived from glycerol and three fatty acids. Triglycerides are the main constituents of body fat in humans and other animals, as well as vegetable fat. They are also present in the blood to enable the bidirectional transference of adipose fat and blood glucose from the liver, and are a major component of human skin oils (Wikipedia). De novo biosynthesis of triglycerides is also known as the phosphatidic acid pathway, and it is mainly associated with the liver and adipose tissue. All membrane-localized enzymes are coloured dark green in the image. First, dihydroxyacetone phosphate (or glycerone phosphate) from glycolysis is used by the cytosolic enzyme glycerol-3-phosphate dehydrogenase [NAD(+)] to synthesize sn-glycerol 3-phosphate. Second, the mitochondrial outer membrane enzyme glycerol-3-phosphate acyltransferase esterifies an acyl-group to the sn-1 position of sn-glycerol 3-phosphate to form 1-acyl-sn-glycerol 3-phosphate (lysophosphatidic acid or LPA). The next three steps are localized to the endoplasmic reticulum membrane. The enzyme 1-acyl-sn-glycerol-3-phosphate acyltransferase converts LPA into phosphatidic acid (1,2-diacyl-sn-glycerol 3-phosphate) by esterifying an acyl-group to the sn-2 position of the glycerol backbone. Next, magnesium-dependent phosphatidate phosphatase catalyzes the conversion of phosphatidic acid into diacylglycerol. Last, the enzyme diacylglycerol O-acyltransferase synthesizes triacylglycerol from diacylglycerol and a fatty acyl-CoA.